# De Novo Triacylglycerol Biosynthesis TG(18:1(11Z)/18:1(11Z)/24:0) (SMP0090139, PW091159)

Organism: Rattus norvegicus
Category: Metabolic

## Description
A triglyceride (TG, triacylglycerol, TAG, or triacylglyceride) is an ester derived from glycerol and three fatty acids. Triglycerides are the main constituents of body fat in humans and other animals, as well as vegetable fat. They are also present in the blood to enable the bidirectional transference of adipose fat and blood glucose from the liver, and are a major component of human skin oils (Wikipedia). De novo biosynthesis of triglycerides is also known as the phosphatidic acid pathway, and it is mainly associated with the liver and adipose tissue. All membrane-localized enzymes are coloured dark green in the image. First, dihydroxyacetone phosphate (or glycerone phosphate) from glycolysis is used by the cytosolic enzyme glycerol-3-phosphate dehydrogenase [NAD(+)] to synthesize sn-glycerol 3-phosphate. Second, the mitochondrial outer membrane enzyme glycerol-3-phosphate acyltransferase esterifies an acyl-group to the sn-1 position of sn-glycerol 3-phosphate to form 1-acyl-sn-glycerol 3-phosphate (lysophosphatidic acid or LPA). The next three steps are localized to the endoplasmic reticulum membrane. The enzyme 1-acyl-sn-glycerol-3-phosphate acyltransferase converts LPA into phosphatidic acid (1,2-diacyl-sn-glycerol 3-phosphate) by esterifying an acyl-group to the sn-2 position of the glycerol backbone. Next, magnesium-dependent phosphatidate phosphatase catalyzes the conversion of phosphatidic acid into diacylglycerol. Last, the enzyme diacylglycerol O-acyltransferase synthesizes triacylglycerol from diacylglycerol and a fatty acyl-CoA.

## Steps
1. NADH + Dihydroxyacetone phosphate + Hydrogen Ion => NAD + Glycerol 3-phosphate; enzyme: Glycerol-3-phosphate dehydrogenase [NAD(+)], cytoplasmic (Gpd1l)
2. Glycerol 3-phosphate + cis-Vaccenoyl-CoA => Coenzyme A + LPA(18:1(11Z)/0:0); enzyme: Glycerol-3-phosphate acyltransferase 2, mitochondrial (Gpat2)
3. Transport: LPA(18:1(11Z)/0:0) [Mitochondrial Outer Membrane] => LPA(18:1(11Z)/0:0) [Endoplasmic Reticulum Membrane]
4. LPA(18:1(11Z)/0:0) + cis-Vaccenoyl-CoA => Coenzyme A + PA(18:1(11Z)/18:1(11Z)); enzyme: 1-acylglycerol-3-phosphate O-acyltransferase 1
5. Water + PA(18:1(11Z)/18:1(11Z)) => Phosphate + DG(18:1(11Z)/18:1(11Z)/0:0); enzyme: Lipin 2
6. Tetracosanoyl-CoA + DG(18:1(11Z)/18:1(11Z)/0:0) => Coenzyme A + TG(18:1(11Z)/18:1(11Z)/24:0); enzyme: Diacylglycerol O-acyltransferase (Dgat1)

## Linked pathways
Glycolysis via Dihydroxyacetone phosphate

## Proteins
Glycerol-3-phosphate dehydrogenase [NAD(+)] (Gpd1l, D3ZAP9); Glycerol-3-phosphate acyltransferase 2, mitochondrial (Gpat2, D3ZI76); 1-acylglycerol-3-phosphate O-acyltransferase 1; Lipin 2; Diacylglycerol O-acyltransferase 1 (Dgat1, Q9ERM3)

## Metabolites
Coenzyme A; DG(18:1(11Z)/18:1(11Z)/0:0); Dihydroxyacetone phosphate; Glycerol 3-phosphate; Hydrogen Ion; LPA(18:1(11Z)/0:0); NAD; NADH; PA(18:1(11Z)/18:1(11Z)); Phosphate; TG(18:1(11Z)/18:1(11Z)/24:0); Tetracosanoyl-CoA; Water; cis-Vaccenoyl-CoA